AGORA2 Salmonella enterica subsp houtenae str ATCC BAA 1581: Aminosugar metabolism
Organism: Salmonella enterica subsp houtenae str ATCC BAA 1581
22 reactions and 38 genes.

- N-acetyl-D-glucosamine + ATP -> N-acetyl-D-glucosamine 6-phosphate(2-) + ADP + H+ in the cytosol. N-Acetylglucosamine Kinase (EC 2.7.1.59), no gene assigned.
- N-acetyl-D-glucosamine 6-phosphate(2-) <-> N-Acetyl-D-glucosamine 1-phosphate in the cytosol. Phosphoacetylglucosamine Mutase (EC 5.4.2.3), encoded by WP_000816450.1 or SEHO0A_RS27500.
- N-Acetyl-D-glucosamine 1-phosphate + H+ + UTP -> Diphosphate + UDP-N-acetyl-alpha-D-glucosamine(2-) in the cytosol. UDP-N-Acetylglucosamine Diphosphorylase (EC 2.7.7.23), encoded by 523831.5.3809_5_4.peg.
- UDP-N-acetyl-alpha-D-glucosamine(2-) <-> UDP-N-acetyl-D-mannosamine in the cytosol. UDP-N-acetylglucosamine 2-epimerase (EC 5.1.3.14), encoded by SEHO0A_RS16515 or SEHO0A_RS16560 or SEHO0A_RS24470.
- H2O + 2 NAD+ + UDP-N-acetyl-D-mannosamine -> 3 H+ + 2 NADH + UDP-N-acetyl-D-mannosaminouronate in the cytosol. UDP-N-acetyl-D-mannosamine oxidoreductase (EC 1.1.1.336), encoded by SEHO0A_RS24475 or WP_000011247.1.
- H2O + UDP-N-acetyl-alpha-D-glucosamine(2-) <-> N-acetyl-D-mannosamine + H+ + UDP in the cytosol. UDP-N-acetyl-D-glucosamine 2-epimerase (Hydrolysis) (EC 3.2.1.183, 5.1.3.14, 5.1.3.7), encoded by SEHO0A_RS16515 or SEHO0A_RS24470 or SEHO0A_RS16560.
- N-acetyl-D-mannosamine + H2O + Phosphoenolpyruvate -> N-acetylneuraminate + phosphate in the cytosol. N-acetylneuraminate synthase (EC 2.5.1.56, 4.1.3.19), encoded by WP_000049445.1 or SEHO0A_RS16570.
- N-acetylneuraminate -> N-acetyl-D-mannosamine + Pyruvate in the cytosol. N-Acetylneuraminate lyase (EC 4.1.3.3), encoded by (WP_001029664.1 or SEHO0A_RS21980) or (WP_001029664.1 or SEHO0A_RS21980).
- N-acetyl-D-mannosamine + ATP -> N-acetyl-D-mannosamine 6-phosphate(2-) + ADP + H+ in the cytosol. N-Acetyl-D-Mannosamine Kinase (EC 2.7.1.60), encoded by WP_000208963.1 or SEHO0A_RS24140 or WP_000445758.1 or SEHO0A_RS21965.
- N-acetyl-D-mannosamine 6-phosphate(2-) <-> N-acetyl-D-glucosamine 6-phosphate(2-) in the cytosol. N-acetylmannosamine 6-phosphate epimerase (EC 5.1.3.9), encoded by SEHO0A_RS21970 or WP_000054451.1.
- N-acetyl-D-glucosamine 6-phosphate(2-) + H2O -> Acetate + D-Glucosamine 6-phosphate in the cytosol. N-Acetylglucosamine-6-Phosphate Deacetylase (EC 3.5.1.25), encoded by WP_000271196.1 or WP_000078355.1 or SEHO0A_RS09835.
- D-Glucosamine 6-phosphate + H2O -> D-Fructose 6-phosphate + Ammonium in the cytosol. Glucosamine-6-Phosphate Deaminase (EC 3.5.99.6), encoded by WP_001237059.1 or SEHO0A_RS09840.
- D-Fructose 6-phosphate + L-glutamine -> D-Glucosamine 6-phosphate + L-glutamate in the cytosol. Glutamine-Fructose-6-Phosphate Transaminase (EC 2.6.1.16), encoded by 523831.5.3808.peg or 523831.5.4498.peg or 523831.5.518.peg.
- N-acetyl-D-mannosamine + phosphate <-> N-acetyl-D-mannosamine 6-phosphate(2-) + H2O in the cytosol. N-Acetyl-D-mannosamine 6-phosphate hydrolase, encoded by WP_000830101.1.
- N-acetylneuraminate + CTP -> CMP-N-acetyl-beta-neuraminate(2-) + Diphosphate in the cytosol. CMP Sialic Acid Synthase (EC 2.7.7.43), encoded by SEHO0A_RS16565.
- UDP-N-acetyl-alpha-D-glucosamine(2-) <-> UDP-N-acetyl-D-galactosamine(2-) in the cytosol. UDP-N-Acetylglucosamine 4-Epimerase (EC 5.1.3.7), encoded by SEHO0A_RS10265 or (SEHO0A_RS10265 or WP_001265468.1).
- (R)-3-Hydroxytetradecanoyl-[acyl-carrier protein] + UDP-N-acetyl-alpha-D-glucosamine(2-) <-> acyl carrier protein + UDP-3-O-(3-hydroxytetradecanoyl)-N-acetylglucosamine in the cytosol. UDP-N-acetylglucosamine acyltransferase (EC 2.3.1.129), encoded by WP_000565954.1 or SEHO0A_RS08015.
- Phosphoenolpyruvate + UDP-N-acetyl-alpha-D-glucosamine(2-) <-> phosphate + UDP-N-acetyl-3-O-(1-carboxyvinyl)-D-glucosamine in the cytosol. UDP-N-acetylglucosamine 1-carboxyvinyltransferase (EC 2.5.1.7), encoded by SEHO0A_RS21825 or WP_000357292.1.
- CDPglucose -> CDP-4-dehydro-6-deoxy-D-glucose + H2O in the cytosol. CDPglucose 4,6-hydro-lyase (EC 4.2.1.45), encoded by SEHO0A_RS10330 or WP_001115222.1.
- UDP-glucosamine <-> UDP-galactosamine in the cytosol. UDPglucosamine 4-epimerase, encoded by SEHO0A_RS10265 or WP_001265468.1.
- ATP + D-Glucosamine -> ADP + D-Glucosamine 6-phosphate + H+ in the cytosol. Hexokinase (D-Glucosamine:ATP) (EC 2.7.1.1, 2.7.1.8), no gene assigned.
- UDP-D-galactose(2-) -> UDP-D-galacto-1,4-furanose in the cytosol. UDPgalactopyranose mutase (EC 5.4.99.9), encoded by WP_023187088.1 or SEHO0A_RS10025.

Genes: WP_000816450.1, SEHO0A_RS27500, WP_000049445.1, SEHO0A_RS16570, WP_001029664.1, SEHO0A_RS21980, WP_000271196.1, WP_000078355.1, SEHO0A_RS09835, SEHO0A_RS21970, WP_000054451.1, WP_000208963.1, SEHO0A_RS24140, WP_000445758.1, SEHO0A_RS21965, WP_000830101.1, SEHO0A_RS10330, WP_001115222.1, SEHO0A_RS16565, SEHO0A_RS10265, WP_001265468.1, WP_001237059.1, SEHO0A_RS09840, 523831.5.3808.peg, 523831.5.4498.peg, 523831.5.518.peg, SEHO0A_RS24475, WP_000011247.1, SEHO0A_RS16515, SEHO0A_RS16560, SEHO0A_RS24470, WP_000565954.1, SEHO0A_RS08015, SEHO0A_RS21825, WP_000357292.1, 523831.5.3809_5_4.peg, WP_023187088.1, SEHO0A_RS10025